Mergem of  translated to metanetx (mergem v1.1.0) (natJimenez/eukaryo_methods): superpathway of 5-aminoimidazole ribonucleotide biosynthesis
Organism: an organism or community that the file does not name
4 reactions and 4 genes.

1. phosphoribosylamine—glycine ligase (MNXR188698)
   5-phospho-β-D-ribosylamine + ATP + glycine → H+ + N1-(5-phospho-β-D-ribosyl)glycinamide + ADP + phosphate  (cytosol)
   Genes: gp_EGW__ZERO____ONE____FOUR____EIGHT____FIVE______FOUR____SIX______ONE__

2. phosphoribosylformylglycinamide cyclo-ligase (MNXR138720)
   ATP + 2-(formamido)-N1-(5-phospho-β-D-ribosyl)acetamidine → H+ + ADP + phosphate + 5-amino-1-(5-phospho-β-D-ribosyl)imidazole  (cytosol)
   Genes: gp_EGW__ZERO____ONE____FOUR____EIGHT____FIVE______FOUR____SIX______ONE__

3. phosphoribosylformylglycinamide synthetase (MNXR138721)
   ATP + N2-formyl-N1-(5-phospho-β-D-ribosyl)glycinamide + L-glutamine + H2O → H+ + L-glutamate + ADP + phosphate + 2-(formamido)-N1-(5-phospho-β-D-ribosyl)acetamidine  (cytosol)
   Genes: gp_EGV__NINE____THREE____EIGHT____SIX____EIGHT______FOUR____SIX______ONE__

4. amidophosphoribosyltransferase (MNXR100287)
   5-phospho-β-D-ribosylamine + diphosphate + L-glutamate ⇌ 5-phospho-α-D-ribose 1-diphosphate + L-glutamine + H2O  (cytosol)
   Genes: gp_EGW__ZERO____SEVEN____EIGHT____TWO____EIGHT______FOUR____SIX______ONE__ or gp_EGW__ZERO____FOUR____ZERO____THREE____FIVE______FOUR____SIX______ONE__

Genes: gp_EGW__ZERO____ONE____FOUR____EIGHT____FIVE______FOUR____SIX______ONE__, gp_EGV__NINE____THREE____EIGHT____SIX____EIGHT______FOUR____SIX______ONE__, gp_EGW__ZERO____SEVEN____EIGHT____TWO____EIGHT______FOUR____SIX______ONE__, gp_EGW__ZERO____FOUR____ZERO____THREE____FIVE______FOUR____SIX______ONE__